Sulfur metabolism in an organism or community that the file does not name
Subsystem of Aliivibrio_sp_A17_bc61_testmultiplegenomes (TheMEMOLab/SalmonMicrobialGenomeAtlas_SMGA), a genome-scale metabolic model of an organism or community that the file does not name. It holds 3 reactions and 6 genes.
The model file names no subsystems; reactions are grouped by the subsystem or pathway that their identifiers have in BiGG, VMH, KEGG or MetaCyc, so a group may be only a fragment of its pathway.

1. thiosulfate cyanide sulfurtranserase (R_rxn01416), EC 2.8.1.1
   Thiosulfate + Hydrogen cyanide ⇌ H+ + Sulfite + Thiocyanate  (cytosol)
   Genes: Aliivibrio_sp._A17_bc61__testmultiplegenomes.RAST.CDS.2199

2. hydrogen sulfide NADP plus oxidoreductase (R_rxn00623), EC 1.8.1.2, 1.8.2.2
   3 H+ + 3 NADPH + Sulfite → 3 H2O + 3 NADP+ + Hydrogen sulfide  (cytosol)
   Genes: Aliivibrio_sp._A17_bc61__testmultiplegenomes.RAST.CDS.2635 and Aliivibrio_sp._A17_bc61__testmultiplegenomes.RAST.CDS.2634

3. adenosine 3 5 bisphosphate sulfite oxidized thioredoxin oxidoreductase 3 phosphoadenosine 5 phosphosulfate forming (R_rxn05239), EC 1.8.4.8
   3'-Phosphoadenylyl sulfate + Reduced thioredoxin → H+ + Adenosine 3',5'-bisphosphate + Sulfite + Oxidized thioredoxin  (cytosol)
   Genes: Aliivibrio_sp._A17_bc61__testmultiplegenomes.RAST.CDS.2636 or (Aliivibrio_sp._A17_bc61__testmultiplegenomes.RAST.CDS.3902 or Aliivibrio_sp._A17_bc61__testmultiplegenomes.RAST.CDS.2382)